C_difficile_630 (cumbof/muODE): guanosine deoxyribonucleotides de novo biosynthesis I
Organism: an organism or community that the file does not name
17 reactions and 3 genes.

reaction | equation | compartment | EC | gene rule | PMID
rxn00107_c0: ATP:2'-deoxy-5-hydroxymethylcytidine-5'-diphosphate phosphotransferase | ATP + 2'-Deoxy-5-hydroxymethylcytidine-5'-diphosphate <-> ADP + 2'-Deoxy-5-hydroxymethylcytidine-5'-triphosphate | cytosol | 2.7.4.6 | NC_009089_1_99 | -
rxn00117_c0: ATP:UDP phosphotransferase | ATP + UDP <-> ADP + UTP | cytosol | 2.7.4.6 | NC_009089_1_99 | -
rxn00237_c0: ATP:GDP phosphotransferase | ATP + GDP <-> ADP + GTP | cytosol | 2.7.4.6 | NC_009089_1_99 | -
rxn00238_c0: ATP:nucleoside-diphosphate phosphotransferase | ATP + NDP <-> ADP + NTP | cytosol | 2.7.4.6 | NC_009089_1_99 | -
rxn00409_c0: ATP:CDP phosphotransferase | ATP + CDP <-> ADP + CTP | cytosol | 2.7.4.6 | NC_009089_1_99 | -
rxn00515_c0: ATP:IDP phosphotransferase | ATP + IDP <-> ADP + ITP | cytosol | 2.7.4.6 | NC_009089_1_99 | -
rxn01512_c0: ATP:dTDP phosphotransferase | ATP + dTDP <-> ADP + TTP | cytosol | 2.7.4.6 | NC_009089_1_99 | -
rxn02517_c0: ATP:dIDP phosphotransferase | ATP + dIDP <-> ADP + dITP | cytosol | 2.7.4.6 | NC_009089_1_99 | -
rxn00839_c0: ATP:dADP phosphotransferase | ATP + dADP <-> ADP + dATP | cytosol | 2.7.4.6 | NC_009089_1_99 | -
rxn01353_c0: ATP:dGDP phosphotransferase | ATP + dGDP <-> ADP + dGTP | cytosol | 2.7.4.6 | NC_009089_1_99 | -
rxn01673_c0: ATP:dCDP phosphotransferase | ATP + dCDP <-> ADP + dCTP | cytosol | 2.7.4.6 | NC_009089_1_99 | -
rxn01678_c0: ATP:dUDP phosphotransferase | ATP + dUDP <-> ADP + dUTP | cytosol | 2.7.4.6 | NC_009089_1_99 | -
rxn05231_c0: 2'-Deoxyadenosine 5'-diphosphate:oxidized-thioredoxin 2'-oxidoreductase | ADP + trdrd -> H2O + dADP + trdox | cytosol | 1.17.4.1 | NC_009089_1_3107 and NC_009089_1_3108 | -
rxn06641_c0: 2'-Deoxyribonucleoside diphosphate:oxidized-thioredoxin 2'-oxidoreductase | H2O + trdox + 2'-Deoxyribonucleoside diphosphate <-> trdrd + Ribonucleoside diphosphate | cytosol | 1.17.4.1 | NC_009089_1_3107 and NC_009089_1_3108 | -
rxn05233_c0: 2'-Deoxyguanosine 5'-diphosphate:oxidized-thioredoxin 2'-oxidoreductase | GDP + trdrd -> H2O + dGDP + trdox | cytosol | 1.17.4.1 | NC_009089_1_3107 and NC_009089_1_3108 | -
rxn06075_c0: 2'-Deoxyuridine 5'-diphosphate:oxidized-thioredoxin 2'-oxidoreductase | UDP + trdrd -> H2O + dUDP + trdox | cytosol | 1.17.4.1 | NC_009089_1_3107 and NC_009089_1_3108 | -
rxn06076_c0: 2'-Deoxycytidine diphosphate:oxidized-thioredoxin 2'-oxidoreductase | CDP + trdrd -> H2O + dCDP + trdox | cytosol | 1.17.4.1 | NC_009089_1_3107 and NC_009089_1_3108 | -

Genes: NC_009089_1_99, NC_009089_1_3107, NC_009089_1_3108